One subsystem of AGORA2 Ruminococcaceae nov ERR2221184, a genome-scale metabolic model of Ruminococcaceae nov ERR2221184, version 2.01: 86 reactions and 55 genes.

- Acetaldehyde [extracellular space] ⇌ Acetaldehyde [cytosol]. Acetaldehyde Reversible Transport, no gene assigned.
- L-alanyl-L-aspartate [extracellular space] + ATP [cytosol] + Water [cytosol] → ADP [cytosol] + L-alanyl-L-aspartate [cytosol] + proton [cytosol] + hydrogenphosphate [cytosol]. L-alanyl-L-aspartate transport via ABC system, encoded by ERR2221184.contigs.RAST.CDS.811 or ERR2221184.contigs.RAST.CDS.2146.
- L-alanyl-L-glutamine [extracellular space] + ATP [cytosol] + Water [cytosol] → ADP [cytosol] + L-alanyl-L-glutamine [cytosol] + proton [cytosol] + hydrogenphosphate [cytosol]. L-alanyl-L-glutamine transport via ABC system, encoded by ERR2221184.contigs.RAST.CDS.811 or ERR2221184.contigs.RAST.CDS.2146.
- L-alanyl-L-glutamate [extracellular space] + ATP [cytosol] + Water [cytosol] → ADP [cytosol] + L-alanyl-L-glutamate [cytosol] + proton [cytosol] + hydrogenphosphate [cytosol]. L-alanyl-L-glutamate transport via ABC system, encoded by ERR2221184.contigs.RAST.CDS.811 or ERR2221184.contigs.RAST.CDS.2146.
- L-alanylglycine [extracellular space] + ATP [cytosol] + Water [cytosol] → ADP [cytosol] + L-alanylglycine [cytosol] + proton [cytosol] + hydrogenphosphate [cytosol]. L-alanylglycine transport via ABC system, encoded by ERR2221184.contigs.RAST.CDS.2146 or ERR2221184.contigs.RAST.CDS.811.
- L-alanyl-L-histidine [extracellular space] + ATP [cytosol] + Water [cytosol] → ADP [cytosol] + L-alanyl-L-histidine [cytosol] + proton [cytosol] + hydrogenphosphate [cytosol]. L-alanyl-L-histidine transport via ABC system, encoded by ERR2221184.contigs.RAST.CDS.811 or ERR2221184.contigs.RAST.CDS.2146.
- L-alanyl-L-leucine [extracellular space] + ATP [cytosol] + Water [cytosol] → ADP [cytosol] + L-alanyl-L-leucine [cytosol] + proton [cytosol] + hydrogenphosphate [cytosol]. L-alanyl-L-leucine transport via ABC system, encoded by ERR2221184.contigs.RAST.CDS.811 or ERR2221184.contigs.RAST.CDS.2146.
- L-alanyl-L-threonine [extracellular space] + ATP [cytosol] + Water [cytosol] → ADP [cytosol] + L-alanyl-L-threonine [cytosol] + proton [cytosol] + hydrogenphosphate [cytosol]. L-alanyl-L-threonine transport via ABC system, encoded by ERR2221184.contigs.RAST.CDS.2146 or ERR2221184.contigs.RAST.CDS.811.
- L-alanine [extracellular space] + proton [extracellular space] ⇌ L-alanine [cytosol] + proton [cytosol]. L-Alanine Reversible Transport via Proton Symport, no gene assigned.
- L-arabinose [extracellular space] + ATP [cytosol] + Water [cytosol] → ADP [cytosol] + L-arabinose [cytosol] + proton [cytosol] + hydrogenphosphate [cytosol]. L-arabinose transport via ABC system (EC 3.6.3.17), encoded by ((ERR2221184.contigs.RAST.CDS.442 or ERR2221184.contigs.RAST.CDS.3269) and (ERR2221184.contigs.RAST.CDS.2975 or ERR2221184.contigs.RAST.CDS.3270) and ERR2221184.contigs.RAST.CDS.3271) or ERR2221184.contigs.RAST.CDS.1231 or (unknown gene and ERR2221184.contigs.RAST.CDS.2164 and unknown gene).
- L-arginine [extracellular space] + proton [extracellular space] → L-arginine [cytosol] + proton [cytosol]. L arginine transport in via proton symport, no gene assigned.
- L-aspartate [extracellular space] + proton [extracellular space] ⇌ L-aspartate [cytosol] + proton [cytosol]. L-aspartate reversible transport via proton symport, no gene assigned.
- ATP [cytosol] + Biotin [extracellular space] + Water [cytosol] → ADP [cytosol] + Biotin [cytosol] + proton [cytosol] + hydrogenphosphate [cytosol]. Biotin transport via ABC system, encoded by ERR2221184.contigs.RAST.CDS.678.
- ATP [cytosol] + Cadmium [cytosol] + Water [cytosol] → ADP [cytosol] + Cadmium [extracellular space] + proton [cytosol] + hydrogenphosphate [cytosol]. cadmium transport out via ABC system (EC 3.6.3.3, 3.6.3.46), encoded by ERR2221184.contigs.RAST.CDS.320 or ERR2221184.contigs.RAST.CDS.837 or ERR2221184.contigs.RAST.CDS.1169 or ERR2221184.contigs.RAST.CDS.3211 or ERR2221184.contigs.RAST.CDS.2702 or ERR2221184.contigs.RAST.CDS.3350.
- ATP [cytosol] + L-cysteinylglycine [extracellular space] + Water [cytosol] → ADP [cytosol] + L-cysteinylglycine [cytosol] + proton [cytosol] + hydrogenphosphate [cytosol]. L-cysteinylglycine transport via ABC system, encoded by ERR2221184.contigs.RAST.CDS.2146 or ERR2221184.contigs.RAST.CDS.811.
- calcium(2+) [extracellular space] + Citrate [extracellular space] + proton [extracellular space] ⇌ calcium(2+) [cytosol] + Citrate [cytosol] + proton [cytosol]. citrate-ca2[c]:H+ symporter, no gene assigned.
- Carbon dioxide [extracellular space] ⇌ Carbon dioxide [cytosol]. CO2 Transporter via Diffusion, no gene assigned.
- Co2+ [cytosol] ⇌ Co2+ [extracellular space]. cobalt transport in/out via permease (no H+), encoded by ERR2221184.contigs.RAST.CDS.2376.
- meso-2,6-Diaminoheptanedioate [extracellular space] + ATP [cytosol] + Water [cytosol] → meso-2,6-Diaminoheptanedioate [cytosol] + ADP [cytosol] + proton [cytosol] + hydrogenphosphate [cytosol]. M-diaminopimelic acid ABC transport, no gene assigned.
- laurate [extracellular space] ⇌ laurate [cytosol]. Fatty acid (dodecanoate) transport via facilitated irreversible diffusion, no gene assigned.
- Ethanol [extracellular space] + proton [extracellular space] ⇌ Ethanol [cytosol] + proton [cytosol]. ethanol reversible transport via proton symport, no gene assigned.
- ATP [cytosol] + Fe2+ [extracellular space] + Water [cytosol] → ADP [cytosol] + Fe2+ [cytosol] + proton [cytosol] + hydrogenphosphate [cytosol]. iron (II) transport via ABC system, encoded by ERR2221184.contigs.RAST.CDS.1412 or ERR2221184.contigs.RAST.CDS.1277 or ERR2221184.contigs.RAST.CDS.675 or ERR2221184.contigs.RAST.CDS.2328.
- ATP [cytosol] + Fe3+ [extracellular space] + Water [cytosol] → ADP [cytosol] + Fe3+ [cytosol] + proton [cytosol] + hydrogenphosphate [cytosol]. iron (III) transport via ABC system (EC 3.6.3.30), no gene assigned.
- Folate [extracellular space] + proton [extracellular space] ⇌ Folate [cytosol] + proton [cytosol]. Folate Transport via Proton Symport, no gene assigned.
- Formate [extracellular space] ⇌ Formate [cytosol]. formate transport via diffusion, no gene assigned.
- ATP [cytosol] + D-glucose [extracellular space] + Water [cytosol] → ADP [cytosol] + D-glucose [cytosol] + proton [cytosol] + hydrogenphosphate [cytosol]. D-glucose transport via ABC system (EC 3.6.3.17), encoded by ((ERR2221184.contigs.RAST.CDS.442 or ERR2221184.contigs.RAST.CDS.3269) and (ERR2221184.contigs.RAST.CDS.3270 or ERR2221184.contigs.RAST.CDS.2975) and ERR2221184.contigs.RAST.CDS.3271) or ERR2221184.contigs.RAST.CDS.1231.
- ATP [cytosol] + Glycyl-L-asparagine [extracellular space] + Water [cytosol] → ADP [cytosol] + Glycyl-L-asparagine [cytosol] + proton [cytosol] + hydrogenphosphate [cytosol]. Glycyl-L-asparagine transport via ABC system, encoded by ERR2221184.contigs.RAST.CDS.811 or ERR2221184.contigs.RAST.CDS.2146.
- ATP [cytosol] + Glycyl-L-aspartate [extracellular space] + Water [cytosol] → ADP [cytosol] + Glycyl-L-aspartate [cytosol] + proton [cytosol] + hydrogenphosphate [cytosol]. Glycyl-L-aspartate transport via ABC system, encoded by ERR2221184.contigs.RAST.CDS.2146 or ERR2221184.contigs.RAST.CDS.811.
- ATP [cytosol] + Glycerol 3-phosphate [extracellular space] + Water [cytosol] → ADP [cytosol] + Glycerol 3-phosphate [cytosol] + proton [cytosol] + hydrogenphosphate [cytosol]. sn-Glycerol 3-phosphate transport via ABC system (EC 3.6.3.20), encoded by ERR2221184.contigs.RAST.CDS.664.
- ATP [cytosol] + Gly-Cys [extracellular space] + Water [cytosol] → ADP [cytosol] + Gly-Cys [cytosol] + proton [cytosol] + hydrogenphosphate [cytosol]. Gly-Cys ABC transporter, encoded by ERR2221184.contigs.RAST.CDS.811 or ERR2221184.contigs.RAST.CDS.2146.
- ATP [cytosol] + Glycyl-L-glutamine [extracellular space] + Water [cytosol] → ADP [cytosol] + Glycyl-L-glutamine [cytosol] + proton [cytosol] + hydrogenphosphate [cytosol]. Glycyl-L-glutamine transport via ABC system, encoded by ERR2221184.contigs.RAST.CDS.811 or ERR2221184.contigs.RAST.CDS.2146.
- ATP [cytosol] + Glycyl-L-glutamate [extracellular space] + Water [cytosol] → ADP [cytosol] + Glycyl-L-glutamate [cytosol] + proton [cytosol] + hydrogenphosphate [cytosol]. Glycyl-L-glutamate transport via ABC system, encoded by ERR2221184.contigs.RAST.CDS.2146 or ERR2221184.contigs.RAST.CDS.811.
- Glycylleucine [extracellular space] + proton [extracellular space] → Glycylleucine [cytosol] + proton [cytosol]. Transport of Glycylleucine by the Apical Pept1 Amino Acid Transporters, encoded by ERR2221184.contigs.RAST.CDS.811 or ERR2221184.contigs.RAST.CDS.2146.
- ATP [cytosol] + Glycyl-L-methionine [extracellular space] + Water [cytosol] → ADP [cytosol] + Glycyl-L-methionine [cytosol] + proton [cytosol] + hydrogenphosphate [cytosol]. Glycyl-L-methionine transport via ABC system, encoded by ERR2221184.contigs.RAST.CDS.811 or ERR2221184.contigs.RAST.CDS.2146.
- ATP [cytosol] + Glycylphenylalanine [extracellular space] + Water [cytosol] → ADP [cytosol] + Glycylphenylalanine [cytosol] + proton [cytosol] + hydrogenphosphate [cytosol]. Glycyl-L-phenylalanine transport via ABC system, encoded by ERR2221184.contigs.RAST.CDS.811 or ERR2221184.contigs.RAST.CDS.2146.
- ATP [cytosol] + Glycylproline [extracellular space] + Water [cytosol] → ADP [cytosol] + Glycylproline [cytosol] + proton [cytosol] + hydrogenphosphate [cytosol]. Glycyl-L-proline transport via ABC system, encoded by ERR2221184.contigs.RAST.CDS.811 or ERR2221184.contigs.RAST.CDS.2146.
- ATP [cytosol] + Glycyl-L-tyrosine [extracellular space] + Water [cytosol] → ADP [cytosol] + Glycyl-L-tyrosine [cytosol] + proton [cytosol] + hydrogenphosphate [cytosol]. Glycyl-L-tyrosine transport via ABC system, encoded by ERR2221184.contigs.RAST.CDS.811 or ERR2221184.contigs.RAST.CDS.2146.
- Oxidized glutathione [extracellular space] → Oxidized glutathione [cytosol]. oxidized glutathione irreversible uniport, no gene assigned.
- Water [extracellular space] ⇌ Water [cytosol]. H2O Transport via Diffusion, no gene assigned.
- ATP [cytosol] + Water [cytosol] + Protoheme [extracellular space] → ADP [cytosol] + proton [cytosol] + Protoheme [cytosol] + hydrogenphosphate [cytosol]. Heme transport via ABC system (EC 3.6.3.41), no gene assigned.
- ATP [cytosol] + Water [cytosol] + Hg2+ [cytosol] → ADP [cytosol] + proton [cytosol] + Hg2+ [extracellular space] + hydrogenphosphate [cytosol]. Mercury (Hg+2) ABC transporter, encoded by ERR2221184.contigs.RAST.CDS.837 or ERR2221184.contigs.RAST.CDS.320 or ERR2221184.contigs.RAST.CDS.3350 or ERR2221184.contigs.RAST.CDS.2702 or ERR2221184.contigs.RAST.CDS.1169 or ERR2221184.contigs.RAST.CDS.3211.
- proton [extracellular space] + L-histidine [extracellular space] ⇌ proton [cytosol] + L-histidine [cytosol]. L-histidine reversible transport via proton symport, no gene assigned.
- Hypoxanthine [extracellular space] ⇌ Hypoxanthine [cytosol]. Hypoxanthine Transport, encoded by ERR2221184.contigs.RAST.CDS.1561.
- proton [extracellular space] + L-isoleucine [extracellular space] ⇌ proton [cytosol] + L-isoleucine [cytosol]. L-isoleucine reversible transport via proton symport, encoded by ERR2221184.contigs.RAST.CDS.1027.
- proton [extracellular space] + L-leucine [extracellular space] ⇌ proton [cytosol] + L-leucine [cytosol]. L-leucine reversible transport via proton symport, encoded by ERR2221184.contigs.RAST.CDS.1027.
- ATP [cytosol] + Water [cytosol] + Maltohexaose [extracellular space] → ADP [cytosol] + proton [cytosol] + Maltohexaose [cytosol] + hydrogenphosphate [cytosol]. maltohexaose transport via ABC system, encoded by (ERR2221184.contigs.RAST.CDS.2653 or ERR2221184.contigs.RAST.CDS.784) or (ERR2221184.contigs.RAST.CDS.2274 or ERR2221184.contigs.RAST.CDS.2974 or ERR2221184.contigs.RAST.CDS.2896 or ERR2221184.contigs.RAST.CDS.1402 or ERR2221184.contigs.RAST.CDS.1887 or ERR2221184.contigs.RAST.CDS.1610) or ERR2221184.contigs.RAST.CDS.783.
- ATP [cytosol] + Water [cytosol] + maltotriose [extracellular space] → ADP [cytosol] + proton [cytosol] + maltotriose [cytosol] + hydrogenphosphate [cytosol]. Maltotriose transport via ABC system (EC 3.6.3), encoded by ERR2221184.contigs.RAST.CDS.783 and (ERR2221184.contigs.RAST.CDS.1402 or ERR2221184.contigs.RAST.CDS.1887 or ERR2221184.contigs.RAST.CDS.1610 or ERR2221184.contigs.RAST.CDS.2974 or ERR2221184.contigs.RAST.CDS.2274 or ERR2221184.contigs.RAST.CDS.2896) and (ERR2221184.contigs.RAST.CDS.784 or ERR2221184.contigs.RAST.CDS.2653) and unknown gene.
- ATP [cytosol] + Water [cytosol] + Maltose [extracellular space] → ADP [cytosol] + proton [cytosol] + Maltose [cytosol] + hydrogenphosphate [cytosol]. maltose transport via ABC system (EC 3.6.3.19), encoded by (ERR2221184.contigs.RAST.CDS.3271 and (ERR2221184.contigs.RAST.CDS.3269 or ERR2221184.contigs.RAST.CDS.442) and (ERR2221184.contigs.RAST.CDS.3270 or ERR2221184.contigs.RAST.CDS.2975)) or ERR2221184.contigs.RAST.CDS.1231 or ((ERR2221184.contigs.RAST.CDS.2274 or ERR2221184.contigs.RAST.CDS.2974 or ERR2221184.contigs.RAST.CDS.2896 or ERR2221184.contigs.RAST.CDS.1610 or ERR2221184.contigs.RAST.CDS.1887 or ERR2221184.contigs.RAST.CDS.1402) and (ERR2221184.contigs.RAST.CDS.2653 or ERR2221184.contigs.RAST.CDS.784) and ERR2221184.contigs.RAST.CDS.783).
- ATP [cytosol] + Water [cytosol] + L-methionyl-L-alanine [extracellular space] → ADP [cytosol] + proton [cytosol] + L-methionyl-L-alanine [cytosol] + hydrogenphosphate [cytosol]. L-methionyl-L-alanine transport via ABC system, encoded by ERR2221184.contigs.RAST.CDS.2146 or ERR2221184.contigs.RAST.CDS.811.
- proton [extracellular space] + L-methionine [extracellular space] ⇌ proton [cytosol] + L-methionine [cytosol]. L-methionine reversible transport via proton symport, no gene assigned.
- Menaquinone 7 [extracellular space] → Menaquinone 7 [cytosol]. Menaquinone secretion (menaquinone 7), no gene assigned.
- proton [extracellular space] + Mn2+ [extracellular space] → proton [cytosol] + Mn2+ [cytosol]. manganese transport in via proton symport, no gene assigned.
- proton [extracellular space] + Sodium [cytosol] ⇌ proton [cytosol] + Sodium [extracellular space]. Sodium Proton Antiporter (H:Na Is 1:1), encoded by ERR2221184.contigs.RAST.CDS.2180 or (unknown gene and ERR2221184.contigs.RAST.CDS.2180).
- Ammonium [extracellular space] ⇌ Ammonium [cytosol]. Transport of Ammonium ion (EC 3.2.1.18), no gene assigned.
- O2 [extracellular space] → O2 [cytosol]. O2 transport in via diffusion, no gene assigned.
- proton [extracellular space] + octadecanoate (n-C18:0) [extracellular space] → proton [cytosol] + octadecanoate (n-C18:0) [cytosol]. Octadecanoate transport via proton symport, no gene assigned.
- ATP [cytosol] + Water [cytosol] + Lead [cytosol] → ADP [cytosol] + proton [cytosol] + Lead [extracellular space] + hydrogenphosphate [cytosol]. Lead (Pb+2) ABC transporter, encoded by ERR2221184.contigs.RAST.CDS.1169 or ERR2221184.contigs.RAST.CDS.3211 or ERR2221184.contigs.RAST.CDS.3350 or ERR2221184.contigs.RAST.CDS.2702 or ERR2221184.contigs.RAST.CDS.320 or ERR2221184.contigs.RAST.CDS.837.
- proton [extracellular space] + L-phenylalanine [extracellular space] ⇌ proton [cytosol] + L-phenylalanine [cytosol]. L-phenylalanine reversible transport via proton symport, no gene assigned.
- ATP [cytosol] + Water [cytosol] + hydrogenphosphate [extracellular space] → ADP [cytosol] + proton [cytosol] + 2 hydrogenphosphate [cytosol]. phosphate transport via ABC system (EC 3.6.3.27), encoded by ERR2221184.contigs.RAST.CDS.1655 and ERR2221184.contigs.RAST.CDS.1659 and ERR2221184.contigs.RAST.CDS.1658 and ERR2221184.contigs.RAST.CDS.1657.
- proton [extracellular space] + hydrogenphosphate [extracellular space] → proton [cytosol] + hydrogenphosphate [cytosol]. PIt6b irreversible, encoded by ERR2221184.contigs.RAST.CDS.468.
- 3 Sodium [extracellular space] + hydrogenphosphate [extracellular space] → 3 Sodium [cytosol] + hydrogenphosphate [cytosol]. PIt7ir, encoded by ERR2221184.contigs.RAST.CDS.1274.
- ATP [cytosol] + Water [cytosol] + (R)-Pantothenate [extracellular space] → ADP [cytosol] + proton [cytosol] + hydrogenphosphate [cytosol] + (R)-Pantothenate [cytosol]. Pantothenate transport via ECF transporter, no gene assigned.
- proton [cytosol] + Diphosphate [cytosol] → proton [extracellular space] + Diphosphate [extracellular space]. Diphosphate export via proton symport, encoded by ERR2221184.contigs.RAST.CDS.468.
- Sodium [extracellular space] + L-proline [extracellular space] ⇌ Sodium [cytosol] + L-proline [cytosol]. proline transporter, encoded by ERR2221184.contigs.RAST.CDS.1526 or ERR2221184.contigs.RAST.CDS.3200.
- proton [extracellular space] + Putrescine [extracellular space] → proton [cytosol] + Putrescine [cytosol]. putrescine transport in via proton symport, no gene assigned.
- proton [extracellular space] + Riboflavin [extracellular space] ⇌ proton [cytosol] + Riboflavin [cytosol]. riboflavin transport in via proton symport reversible, encoded by ERR2221184.contigs.RAST.CDS.1309.
- proton [extracellular space] + L-serine [extracellular space] ⇌ proton [cytosol] + L-serine [cytosol]. L-serine reversible transport via proton symport, no gene assigned.
- ATP [cytosol] + Water [cytosol] + Siroheme [extracellular space] → ADP [cytosol] + proton [cytosol] + hydrogenphosphate [cytosol] + Siroheme [cytosol]. Siroheme transport via ABC system, no gene assigned.
- proton [extracellular space] + sulfate [extracellular space] ⇌ proton [cytosol] + sulfate [cytosol]. sulfate transport in via proton symport, no gene assigned.
- ATP [cytosol] + Water [cytosol] + Spermidine [extracellular space] → ADP [cytosol] + proton [cytosol] + hydrogenphosphate [cytosol] + Spermidine [cytosol]. spermidine transport via ABC system (EC 3.6.3.31), no gene assigned.
- proton [extracellular space] + Succinate [extracellular space] ⇌ proton [cytosol] + Succinate [cytosol]. succinate transport via proton symport, no gene assigned.
- proton [extracellular space] + Thymidine [extracellular space] ⇌ proton [cytosol] + Thymidine [cytosol]. Thymidine Transport in via Proton Symport Reversible, no gene assigned.
- ATP [cytosol] + Water [cytosol] + Thiamin [extracellular space] → ADP [cytosol] + proton [cytosol] + hydrogenphosphate [cytosol] + Thiamin [cytosol]. thiamine transport via ABC system, encoded by ERR2221184.contigs.RAST.CDS.136 and unknown gene and ERR2221184.contigs.RAST.CDS.140.
- proton [extracellular space] + tetradecanoate (n-C14:0) [extracellular space] → proton [cytosol] + tetradecanoate (n-C14:0) [cytosol]. Tetradecanoate transport via proton symport, no gene assigned.
- proton [extracellular space] + L-tyrosine [extracellular space] ⇌ proton [cytosol] + L-tyrosine [cytosol]. L-tyrosine reversible transport via proton symport, no gene assigned.
- proton [extracellular space] + uracil [extracellular space] ⇌ proton [cytosol] + uracil [cytosol]. uracil transport in via proton symport reversible, encoded by ERR2221184.contigs.RAST.CDS.2716.
- proton [extracellular space] + L-valine [extracellular space] ⇌ proton [cytosol] + L-valine [cytosol]. L-valine reversible transport via proton symport, encoded by ERR2221184.contigs.RAST.CDS.1027.
- ATP [cytosol] + Water [cytosol] + Zinc [extracellular space] → ADP [cytosol] + proton [cytosol] + hydrogenphosphate [cytosol] + Zinc [cytosol]. zinc transport via ABC system (EC 3.6.3.5), encoded by unknown genes and ERR2221184.contigs.RAST.CDS.1101.
- Chloride [extracellular space] ⇌ Chloride [cytosol]. Major Facilitator(MFS) TCDB:2.A.1.14.6, no gene assigned.
- ATP [cytosol] + Cu2+ [extracellular space] + Water [cytosol] → ADP [cytosol] + Cu2+ [cytosol] + proton [cytosol] + hydrogenphosphate [cytosol]. Copper transport via ABC system (EC 3.6.3.4), encoded by ERR2221184.contigs.RAST.CDS.837 or ERR2221184.contigs.RAST.CDS.320 or ERR2221184.contigs.RAST.CDS.2702 or ERR2221184.contigs.RAST.CDS.3350 or ERR2221184.contigs.RAST.CDS.1169 or ERR2221184.contigs.RAST.CDS.3211.
- ATP [cytosol] + Cu2+ [cytosol] + Water [cytosol] → ADP [cytosol] + Cu2+ [extracellular space] + proton [cytosol] + hydrogenphosphate [cytosol]. Copper export via ATPase (EC 3.6.3, 3.6.3.4), encoded by ERR2221184.contigs.RAST.CDS.320 or ERR2221184.contigs.RAST.CDS.837 or ERR2221184.contigs.RAST.CDS.2702 or ERR2221184.contigs.RAST.CDS.3350 or ERR2221184.contigs.RAST.CDS.1169 or ERR2221184.contigs.RAST.CDS.3211.
- ATP [cytosol] + Water [cytosol] + potassium [extracellular space] → ADP [cytosol] + proton [extracellular space] + potassium [cytosol] + hydrogenphosphate [cytosol]. H+/K+ Gastric/Non-Gastric P-ATPase And ABC ATPase (EC 3.6.3.10, 3.6.3.12), encoded by ERR2221184.contigs.RAST.CDS.3243 or ERR2221184.contigs.RAST.CDS.3244 or ERR2221184.contigs.RAST.CDS.3242.
- potassium [extracellular space] ⇌ potassium [cytosol]. potassium transport via uniport reversible (facilitated diffusion), no gene assigned.
- proton [extracellular space] + potassium [cytosol] → proton [cytosol] + potassium [extracellular space]. potassium proton antiporter irreversible, encoded by ERR2221184.contigs.RAST.CDS.2555 or ERR2221184.contigs.RAST.CDS.2044 or (ERR2221184.contigs.RAST.CDS.2043 or ERR2221184.contigs.RAST.CDS.2553 or ERR2221184.contigs.RAST.CDS.2552).
- ATP [cytosol] + Water [cytosol] + magnesium [extracellular space] → ADP [cytosol] + proton [cytosol] + magnesium [cytosol] + hydrogenphosphate [cytosol]. magnesium transport via ABC system (EC 3.6.3.2), no gene assigned.
- magnesium [cytosol] ⇌ magnesium [extracellular space]. magnesium transport in/out via permease (no H+), encoded by ERR2221184.contigs.RAST.CDS.2376.

Genes: ERR2221184.contigs.RAST.CDS.811, ERR2221184.contigs.RAST.CDS.2146, ERR2221184.contigs.RAST.CDS.442, ERR2221184.contigs.RAST.CDS.3269, ERR2221184.contigs.RAST.CDS.2975, ERR2221184.contigs.RAST.CDS.3270, ERR2221184.contigs.RAST.CDS.3271, ERR2221184.contigs.RAST.CDS.1231, ERR2221184.contigs.RAST.CDS.2164, ERR2221184.contigs.RAST.CDS.678, ERR2221184.contigs.RAST.CDS.320, ERR2221184.contigs.RAST.CDS.837, ERR2221184.contigs.RAST.CDS.1169, ERR2221184.contigs.RAST.CDS.3211, ERR2221184.contigs.RAST.CDS.2702, ERR2221184.contigs.RAST.CDS.3350, ERR2221184.contigs.RAST.CDS.2376, ERR2221184.contigs.RAST.CDS.1412, ERR2221184.contigs.RAST.CDS.1277, ERR2221184.contigs.RAST.CDS.675, ERR2221184.contigs.RAST.CDS.2328, ERR2221184.contigs.RAST.CDS.664, ERR2221184.contigs.RAST.CDS.3243, ERR2221184.contigs.RAST.CDS.3244, ERR2221184.contigs.RAST.CDS.3242, ERR2221184.contigs.RAST.CDS.1561, ERR2221184.contigs.RAST.CDS.1027, ERR2221184.contigs.RAST.CDS.2555, ERR2221184.contigs.RAST.CDS.2044, ERR2221184.contigs.RAST.CDS.2043, ERR2221184.contigs.RAST.CDS.2553, ERR2221184.contigs.RAST.CDS.2552, ERR2221184.contigs.RAST.CDS.2653, ERR2221184.contigs.RAST.CDS.784, ERR2221184.contigs.RAST.CDS.2274, ERR2221184.contigs.RAST.CDS.2974, ERR2221184.contigs.RAST.CDS.2896, ERR2221184.contigs.RAST.CDS.1402, ERR2221184.contigs.RAST.CDS.1887, ERR2221184.contigs.RAST.CDS.1610, ERR2221184.contigs.RAST.CDS.783, ERR2221184.contigs.RAST.CDS.2180, ERR2221184.contigs.RAST.CDS.1655, ERR2221184.contigs.RAST.CDS.1659, ERR2221184.contigs.RAST.CDS.1658, ERR2221184.contigs.RAST.CDS.1657, ERR2221184.contigs.RAST.CDS.468, ERR2221184.contigs.RAST.CDS.1274, ERR2221184.contigs.RAST.CDS.1526, ERR2221184.contigs.RAST.CDS.3200, ERR2221184.contigs.RAST.CDS.1309, ERR2221184.contigs.RAST.CDS.136, ERR2221184.contigs.RAST.CDS.140, ERR2221184.contigs.RAST.CDS.2716, ERR2221184.contigs.RAST.CDS.1101

Subsystem: Transport, extracellular